Yersinia_pestis_CO92_SEED_model (yw595/SEED): Formaldehyde assimilation: Ribulose monophosphate pathway
Organism: Yersinia pestis CO92
10 reactions and 9 genes.

1. D-Glucose-6-phosphate ketol-isomerase (rxn00558), EC 5.3.1.9
   D-glucose-6-phosphate <-> D-fructose-6-phosphate  (cytosol)
   Genes: peg.3685

2. L-Glutamine:D-fructose-6-phosphate aminotransferase (hexose (rxn00555), EC 2.6.1.16
   L-Glutamine + D-fructose-6-phosphate <-> L-Glutamate + D-Glucosamine phosphate  (cytosol)
   Genes: peg.4055

3. D-Glucosamine-6-phosphate ketol-isomerase(deaminating) (rxn00552), EC 3.5.99.6
   H2O + D-Glucosamine phosphate -> NH3 + D-fructose-6-phosphate  (cytosol)
   Genes: peg.2669

4. beta-D-Glucose 6-phosphate ketol-isomerase (rxn02380), EC 5.3.1.9
   beta-D-Glucose 6-phosphate <-> D-fructose-6-phosphate  (cytosol)
   Genes: peg.3685

5. D-Glucose-6-phosphate:NADP+ 1-oxoreductase (rxn00604), EC 1.1.1.363, 1.1.1.49
   NADP + D-glucose-6-phosphate <-> NADPH + H+ + 6-phospho-D-glucono-1-5-lactone  (cytosol)
   Genes: peg.2134

6. 6-Phospho-D-glucono-1,5-lactone lactonohydrolase (rxn01476), EC 3.1.1.31
   H2O + 6-phospho-D-glucono-1-5-lactone <-> H+ + 6-Phospho-D-gluconate  (cytosol)
   Genes: peg.1274

7. 6-Phospho-D-gluconate hydro-lyase (rxn01477), EC 4.2.1.12
   6-Phospho-D-gluconate -> H2O + 2-Keto-3-deoxy-6-phosphogluconate  (cytosol)
   Genes: peg.2580

8. 2-dehydro-3-deoxy-D-gluconate-6-phosphate (rxn03884), EC 4.1.2.-, 4.1.2.14
   2-Keto-3-deoxy-6-phosphogluconate <-> Pyruvate + Glyceraldehyde3-phosphate  (cytosol)
   Genes: peg.2135

9. D-Fructose-1,6-bisphosphate D-glyceraldehyde-3-phosphate-lyase (rxn00786), EC 4.1.2.13
   D-fructose-1,6-bisphosphate <-> Glycerone-phosphate + Glyceraldehyde3-phosphate  (cytosol)
   Genes: peg.1054

10. 6-Phospho-D-gluconate:NADP+ 2-oxidoreductase (decarboxylating) (rxn01115), EC 1.1.1.351, 1.1.1.44
   NADP + 6-Phospho-D-gluconate -> NADPH + CO2 + D-Ribulose5-phosphate  (cytosol)
   Genes: peg.1643